One subsystem of Model Exported from COBRA Toolbox (emilpaulitz/PCM), a genome-scale metabolic model of an organism or community that the file does not name: 3 reactions and 1 gene.

1. L-Leucine:2-oxoglutarate aminotransferase, EC 2.6.1.42
   alpha-Ketoglutarate, 2-Oxoglutarate + L-Leucine <=> Glutamate + 4-Methyl-2-oxopentanoate  (chloroplast)
   Genes: ATN13_3G45390
   Rhea 18321, 18322; KEGG R01090; MetaNetX MNXR192685

2. L-Valine:2-oxoglutarate aminotransferase, EC 2.6.1.42
   alpha-Ketoglutarate, 2-Oxoglutarate + L-Valine <=> Glutamate + 3-Methyl-2-oxobutanoate  (chloroplast)
   Genes: ATN13_3G45390
   Rhea 24813, 24814; KEGG R01214; MetaNetX MNXR96230

3. L-Isoleucine:2-oxoglutarate aminotransferase, EC 2.6.1.42
   alpha-Ketoglutarate, 2-Oxoglutarate + H+, proton + L-Isoleucine <=> Glutamate + (S)-3-Methyl-2-oxopentanoic acid  (chloroplast)
   Genes: ATN13_3G45390
   Rhea 24801, 24802; KEGG R02199; MetaNetX MNXR198610

Subsystem: Glucosinolate biosynthesis